One subsystem of KG9_re.fbamodel (YunliEricHsieh/IMIC), a genome-scale metabolic model of an organism or community that the file does not name: 7 reactions and 10 genes.
The model file names no subsystems; reactions are grouped by the subsystem or pathway that their identifiers have in BiGG, VMH, KEGG or MetaCyc, so a group may be only a fragment of its pathway.

reaction | equation | compartment | EC | gene rule | PMID
(2S,3R)-3-hydroxybutane-1,2,3-tricarboxylate pyruvate-lyase (succinate-forming) | Methylisocitrate <=> Pyruvate + Succinate | cytosol | 4.1.3.30 | gene-HLX52_08130 | -
Propionyladenylate:CoA propionyltransferase | CoA + Propionyladenylate => AMP + H+ + Propionyl-CoA | cytosol | 6.2.1.17, 6.2.1.1 | gene-HLX52_11400 | -
propanoyl-CoA:oxaloacetate C-propanoyltransferase (thioester-hydrolysing, 1-carboxyethyl-forming) | H2O + Oxaloacetate + Propionyl-CoA => CoA + H+ + 2-Methylcitrate | cytosol | 4.1.3.31, 2.3.3.5 | gene-HLX52_08125 | -
2-Hydroxybutane-1,2,3-tricarboxylate hydro-lyase | 2-Methylcitrate <=> H2O + cis-2-Methylaconitate | cytosol | 4.2.1.79 | gene-HLX52_14135 | -
(2S,3R)-3-Hydroxybutane-1,2,3-tricarboxylate hydro-lyase | Methylisocitrate <=> H2O + cis-2-Methylaconitate | cytosol | 4.2.1.99 | gene-HLX52_08665 | -
Propanoate:CoA ligase (ADP-forming) | ATP + CoA + Propionate => ADP + Phosphate + Propionyl-CoA | cytosol | 6.2.1.13 | gene-HLX52_05290 | -
Propane-1,3-diol:NAD+ 1-oxidoreductase | NADH + H+ + Propanal <=> NAD + Optal | cytosol | 1.1.1.202, 1.1.1.1 | gene-HLX52_08200 and gene-HLX52_06700 and gene-HLX52_08960 and gene-HLX52_08045 | -

Genes: gene-HLX52_08125, gene-HLX52_08130, gene-HLX52_11400, gene-HLX52_05290, gene-HLX52_14135, gene-HLX52_08665, gene-HLX52_08200, gene-HLX52_06700, gene-HLX52_08960, gene-HLX52_08045

Subsystem: Propanoate metabolism